One subsystem of AGORA2 Klebsiella pneumoniae subsp pneumoniae ST512 K30BO, a genome-scale metabolic model of Klebsiella pneumoniae subsp pneumoniae ST512 K30BO, version 2.01: 3 reactions and 4 genes.
Reactions are grouped by the subsystem they have in other AGORA2 strains.

1. 3-Hydroxy-OPC4-CoA :NAD+ Oxidoreductase
   3-Hydroxy-OPC4-CoA + NAD+ <-> 3-Oxo-OPC4-CoA + H+ + NADH  (cytoplasm)
   Genes: BN18_RS11760 or WP_071526697.1 or BN18_RS07940 or BN18_RS08880

2. 3-Hydroxy-OPC6-CoA:NAD+ Oxidoreductase
   3-Hydroxy-OPC6-CoA + NAD+ <-> 3-Oxo-OPC6-CoA + H+ + NADH  (cytoplasm)
   Genes: BN18_RS11760 or WP_071526697.1 or BN18_RS07940 or BN18_RS08880

3. 3-Hydroxy-OPC8-CoA:NAD+ Oxidoreductase
   3-Hydroxy-OPC8-CoA + NAD+ <-> 3-Oxo-OPC8-CoA + H+ + NADH  (cytoplasm)
   Genes: WP_071526697.1 or BN18_RS11760 or BN18_RS08880 or BN18_RS07940

Genes: BN18_RS11760, WP_071526697.1, BN18_RS07940, BN18_RS08880

Subsystem: Fatty acid biosynthesis